RA11 (SystemsBioinformatics/pub-data): L-lysine biosynthesis I
Organism: Pseudomonas putida KT2440
8 reactions and 14 genes.

reaction | equation | compartment | EC | gene rule | PMID
ASPARTATE-SEMIALDEHYDE-DEHYDROGENASE-RXN: aspartate semialdehyde dehydrogenase;aspartate-semialdehyde dehydrogenase;aspartate-beta-semialdehyde dehydrogenase | L-aspartate-semialdehyde + NADP+ + phosphate <=> L-aspartyl-4-phosphate + NADPH + H+ | system | 1.2.1.11 | PP_1989 or PP_1992 | -
ASPARTATEKIN-RXN: aspartate kinase;aspartokinase | ATP + L-aspartate <=> ADP + L-aspartyl-4-phosphate | system | 2.7.2.4 | PP_4473 | -
SUCCINYLDIAMINOPIMTRANS-RXN: N-succinyldiaminopimelate aminotransferase;N-succinyldiaminopimelate-aminotransferase | 2-oxoglutarate + N-succinyl-L,L-2,6-diaminopimelate <=> L-glutamate + N-succinyl-2-amino-6-ketopimelate | system | 2.6.1.17 | PP_1588 or PP_1768 | -
SUCCDIAMINOPIMDESUCC-RXN: succinyl-diaminopimelate desuccinylase;N-succinyl-L,L-diaminopimelate desuccinylase | N-succinyl-L,L-2,6-diaminopimelate + H2O <=> L,L-diaminopimelate + succinate | system | 3.5.1.18 | PP_1525 | -
DIAMINOPIMEPIM-RXN: diaminopimelate epimerase | L,L-diaminopimelate <=> meso-diaminopimelate | system | 5.1.1.7 | PP_3790 or PP_5228 | -
DIAMINOPIMDECARB-RXN: diaminopimelate decarboxylase | meso-diaminopimelate + H+ => CO2 + L-lysine | system | 4.1.1.20 | PP_2077 or PP_5227 | -
DIHYDRODIPICSYN-RXN: 4-hydroxy-tetrahydrodipicolinate synthase | L-aspartate-semialdehyde + pyruvate => (2S,4S)-4-hydroxy-2,3,4,5-tetrahydrodipicolinate + H+ + H2O | system | 4.3.3.7 | PP_1237 or PP_2036 or PP_2639 | 20503968
RXN-14014: 4-hydroxy-tetrahydrodipicolinate reductase | (2S,4S)-4-hydroxy-2,3,4,5-tetrahydrodipicolinate + NADPH + H+ => (S)-2,3,4,5-tetrahydrodipicolinate + NADP+ + H2O | system | 1.17.1.8 | PP_4725 | 4378965